Pentose phosphate pathway in an organism or community that the file does not name
Subsystem of SRR9206394.asm1 (Gibbons-Lab/2021_microbiome_course_data), a genome-scale metabolic model of an organism or community that the file does not name. It holds 15 reactions and 18 genes.
The model file names no subsystems; reactions are grouped by the subsystem or pathway that their identifiers have in BiGG, VMH, KEGG or MetaCyc, so a group may be only a fragment of its pathway.

1. Glucose 6-phosphate dehydrogenase, EC 1.1.1.363, 1.1.1.49
   D-Glucose 6-phosphate + NADP+ <-> 6-phospho-D-glucono-1,5-lactone + H+ + NADPH  (cytosol)
   Genes: k141_86_123

2. 6-phosphogluconolactonase, EC 3.1.1.31
   6-phospho-D-glucono-1,5-lactone + H2O -> 6-Phospho-D-gluconate + H+  (cytosol)
   Genes: k141_100_267 or k141_100_73 or k141_86_123 or k141_86_124

3. 6-phosphogluconate dehydratase, EC 4.2.1.12
   6-Phospho-D-gluconate -> 2-Dehydro-3-deoxy-D-gluconate 6-phosphate + H2O  (cytosol)
   Genes: k141_85_310

4. 2-dehydro-3-deoxy-phosphogluconate aldolase, EC 4.1.2.14, 4.1.2.55
   2-Dehydro-3-deoxy-D-gluconate 6-phosphate -> Glyceraldehyde 3-phosphate + Pyruvate  (cytosol)
   Genes: k141_51_215

5. Transaldolase, EC 2.2.1.2
   Glyceraldehyde 3-phosphate + Sedoheptulose 7-phosphate <-> D-Erythrose 4-phosphate + D-Fructose 6-phosphate  (cytosol)
   Genes: k141_64_84

6. Sedoheptulose 1,7-bisphosphate D-glyceraldehyde-3-phosphate-lyase, EC 4.1.2.13
   Sedoheptulose 1,7-bisphosphate <-> Dihydroxyacetone phosphate + D-Erythrose 4-phosphate  (cytosol)
   Genes: k141_44_9

7. Transketolase, EC 2.2.1.1
   D-Erythrose 4-phosphate + D-Xylulose 5-phosphate <-> D-Fructose 6-phosphate + Glyceraldehyde 3-phosphate  (cytosol)
   Genes: k141_46_45

8. Transketolase, EC 2.2.1.1
   Alpha-D-Ribose 5-phosphate + D-Xylulose 5-phosphate <-> Glyceraldehyde 3-phosphate + Sedoheptulose 7-phosphate  (cytosol)
   Genes: k141_46_45

9. Phosphofructokinase (s7p), EC 2.7.1.11
   ATP + Sedoheptulose 7-phosphate -> ADP + H+ + Sedoheptulose 1,7-bisphosphate  (cytosol)
   Genes: k141_59_20 or k141_85_296

10. Sedoheptulose-bisphosphatase, EC 3.1.3.11, 3.1.3.37
   H2O + Sedoheptulose 1,7-bisphosphate -> Phosphate + Sedoheptulose 7-phosphate  (cytosol)
   Genes: k141_86_94

11. Phosphogluconate dehydrogenase, EC 1.1.1.351, 1.1.1.44
   6-Phospho-D-gluconate + NADP+ -> CO2 + NADPH + D-Ribulose 5-phosphate  (cytosol)
   Genes: k141_86_122

12. Ribulose 5-phosphate 3-epimerase, EC 5.1.3.1
   D-Ribulose 5-phosphate <-> D-Xylulose 5-phosphate  (cytosol)
   Genes: k141_47_8

13. Ribose-5-phosphate isomerase, EC 5.3.1.6
   Alpha-D-Ribose 5-phosphate <-> D-Ribulose 5-phosphate  (cytosol)
   Genes: k141_46_46 or k141_85_233 or k141_99_25

14. Glucose 6 phosphate isomerase, EC 5.1.3.15, 5.3.1.9
   D-Glucose 6-phosphate <-> Beta D glucose 6 phosphate  (cytosol)
   Genes: k141_85_358

15. Beta-D-Glucose-6-phosphate NADP+ 1-oxoreductase, EC 1.1.1.363, 1.1.1.49
   Beta D glucose 6 phosphate + NADP+ -> 6-phospho-D-glucono-1,5-lactone + H+ + NADPH  (cytosol)
   Genes: k141_86_123

Genes: k141_51_215, k141_85_310, k141_44_9, k141_86_123, k141_85_358, k141_86_122, k141_59_20, k141_85_296, k141_100_267, k141_100_73, k141_86_124, k141_47_8, k141_46_46, k141_85_233, k141_99_25, k141_86_94, k141_64_84, k141_46_45